KBase model GCF_001267865.1: Alanine, aspartate and glutamate metabolism
Organism: Enterococcus durans
12 reactions and 13 genes.
The model file names no subsystems; reactions are grouped by the subsystem or pathway that their identifiers have in BiGG, VMH, KEGG or MetaCyc, so a group may be only a fragment of its pathway.

reaction | equation | compartment | EC | gene rule | PMID
Succinate-semialdehyde:NADP+ oxidoreductase | H2O + NADP + 4-Oxobutanoate ⇌ NADPH + Succinate + 2 H+ | cytosol | 1.2.1.16, 1.2.1.79 | LIU_RS02905 | -
L-Aspartic acid:oxygen oxidoreductase (deaminating) | H2O + O2 + L-Aspartate → NH3 + H2O2 + Oxaloacetate | cytosol | 1.4.3.16, 1.4.3.2 | LIU_RS12080 | -
L-Aspartate:2-oxoglutarate aminotransferase | 2-Oxoglutarate + L-Aspartate ⇌ L-Glutamate + Oxaloacetate | cytosol | 2.6.1.1 | LIU_RS10420 and LIU_RS07040 and LIU_RS10500 and LIU_RS12985 | -
L-glutamine:D-fructose-6-phosphate isomerase (deaminating) | L-Glutamine + D-fructose-6-phosphate ⇌ L-Glutamate + D-Glucosamine phosphate | cytosol | 2.6.1.16 | LIU_RS12215 and LIU_RS09470 | -
L-Glutamate:ammonia ligase (ADP-forming) | ATP + NH3 + L-Glutamate → ADP + Phosphate + L-Glutamine + H+ | cytosol | 6.3.1.2 | LIU_RS11785 | -
L-Glutamate:NADP+ oxidoreductase (deaminating) | H2O + NADP + L-Glutamate ⇌ NADPH + NH3 + 2-Oxoglutarate + H+ | cytosol | 1.4.1.3, 1.4.1.4 | LIU_RS10060 | -
(S)-1-pyrroline-5-carboxylate:NAD+ oxidoreductase | NADH + L-Glutamate + H+ → 2 H2O + NAD + 1-Pyrroline-5-carboxylate | cytosol | 1.5.1.12 | - | -
4-Aminobutanoate:2-oxoglutarate aminotransferase | L-Glutamate + 4-Oxobutanoate → 2-Oxoglutarate + GABA | cytosol | 2.6.1.19 | - | -
2-(Nomega-L-arginino)succinate arginine-lyase (fumarate-forming) | L-Argininosuccinate ⇌ L-Arginine + Fumarate | cytosol | 4.3.2.1 | LIU_RS01605 | -
L-Citrulline:L-aspartate ligase (AMP-forming) | ATP + L-Aspartate + Citrulline ⇌ PPi + AMP + 2 H+ + L-Argininosuccinate | cytosol | 6.3.4.5 | LIU_RS01610 | -
L-Asparagine amidohydrolase | H2O + L-Asparagine → NH3 + L-Aspartate | cytosol | 3.5.1.1, 3.5.1.38 | LIU_RS11915 | -
L-Aspartate:ammonia ligase (AMP-forming) | ATP + NH3 + L-Aspartate → PPi + AMP + 2 H+ + L-Asparagine | cytosol | 6.3.1.1, 6.3.5.4 | - | -

Genes: LIU_RS02905, LIU_RS12080, LIU_RS01605, LIU_RS12215, LIU_RS09470, LIU_RS11785, LIU_RS10060, LIU_RS10420, LIU_RS07040, LIU_RS10500, LIU_RS12985, LIU_RS01610, LIU_RS11915